# Monobactam biosynthesis - Psychrobacter sp. KH172YL61
KEGG pathway pky00261
Organism: Psychrobacter sp. KH172YL61 (Prokaryotes > Bacteria > other Gammaproteobacteria > Psychrobacter)
Derived from the reference map by orthology, which does not show that the pathway is active here.
Class: Metabolism > Biosynthesis of other secondary metabolites

Monobactams are beta-lactam antibiotics containing a monocyclic beta-lactam nucleus, which is structurally different from penicillin and cephalosporin core structures with another fused ring. This diagram shows biosynthesis of nocardicin A, a naturally occurring monobactam, via the pentapeptide formed by condensation of L-4-hydroxyphenylglycine (L-pHPG), L-arginine and L-serine. Other naturally occurring monobactams are also shown but the biosynthetic pathway is not yet fully characterized. Sulfazecin and other 3-aminomonobactamic acid derivatives are derived from serine or threonine, and tabtoxinine-beta-lactam is a phytotoxin. Aztreonam, a synthetic monobactam originally isolated as SQ 26,180 from Chromobacterium violaceum, is the first clinically used monobactam.

Reactions:
  L-Aspartate => 4-Phospho-L-aspartate. ATP + L-Aspartate <=> ADP + 4-Phospho-L-aspartate (R00480, EC 2.7.2.4). Catalysed by aspartate kinase: lysC (PKHYL_27430).
  Sulfate => Adenylyl sulfate. ATP + Sulfate <=> Diphosphate + Adenylyl sulfate (R00529, EC 2.7.7.4). Catalysed by sulfate adenylyltransferase: sat (PKHYL_19600).
  Pyruvate + L-Aspartate 4-semialdehyde => (2S,4S)-4-Hydroxy-2,3,4,5-tetrahydrodipicolinate. L-Aspartate 4-semialdehyde + Pyruvate <=> (2S,4S)-4-Hydroxy-2,3,4,5-tetrahydrodipicolinate + H2O (R10147, EC 4.3.3.7). Catalysed by 4-hydroxy-tetrahydrodipicolinate synthase: dapA (PKHYL_02470).
  (2S,4S)-4-Hydroxy-2,3,4,5-tetrahydrodipicolinate => 2,3,4,5-Tetrahydrodipicolinate. 2,3,4,5-Tetrahydrodipicolinate + NAD+ + H2O <=> (2S,4S)-4-Hydroxy-2,3,4,5-tetrahydrodipicolinate + NADH + H+ (R04198, EC 1.17.1.8). Catalysed by 4-hydroxy-tetrahydrodipicolinate reductase: PKHYL_00540, PKHYL_00550.
  (2S,4S)-4-Hydroxy-2,3,4,5-tetrahydrodipicolinate => 2,3,4,5-Tetrahydrodipicolinate. 2,3,4,5-Tetrahydrodipicolinate + NADP+ + H2O <=> (2S,4S)-4-Hydroxy-2,3,4,5-tetrahydrodipicolinate + NADPH + H+ (R04199, EC 1.17.1.8). Catalysed by 4-hydroxy-tetrahydrodipicolinate reductase: PKHYL_00540, PKHYL_00550.
